Ubiquinone and other terpenoid-quinone biosynthesis in an organism or community that the file does not name
Subsystem of allOutput (diCenzo-GC/Rhizobium_review_article), a genome-scale metabolic model of an organism or community that the file does not name. It holds 9 reactions and 19 genes.
The model file names no subsystems; reactions are grouped by the subsystem or pathway that their identifiers have in BiGG, VMH, KEGG or MetaCyc, so a group may be only a fragment of its pathway.

- 2-Oxoglutarate + L-Tyrosine <-> L-Glutamate + p-hydroxyphenylpyruvate in the cytosol. Tyrosine transaminase (EC 2.6.1.1, 2.6.1.5, 2.6.1.57), encoded by smc04326 or smc01578 or smc00294 or smc00387 or smc02262 or smb20039 or smc01969 or smc04386 or smc03885 or smc02393 or smc00710 or sma0387. PROTEIN_ASSOCIATION:(Smc04326 or AatA or Smc00294 or TatA or Smc02262 or Smb20039 or Smc01969 or AatB or HisC2 or HisC4 or HisC1 or HisC3);KEGG_RID:R00734;PROTEIN_CLASS:2.6.1.57;SUPPORT_LEVEL:Predicted;REFERENCES:Dunn 2015;No mutation of any one of the listed genes appeared to result in tyrosine auxotrophy in this TnSeq data, suggesting that at least two enzymes must have this function.  While aatA mutations did appear to result in auxotrophy, this was likely due to AatA being involved in asparate biosynthesis.
- Chorismate -> Pyruvate + 4-Hydroxybenzoate in the cytosol. Chorismate lyase (EC 4.1.3.40), encoded by UnknownC. PROTEIN_ASSOCIATION:UnknownC;KEGG_RID:R01302;PROTEIN_CLASS:4.1.3.40;SUPPORT_LEVEL:;REFERENCES:
- 4-Hydroxybenzoate + Farnesylfarnesylgeraniol -> PPi + 3-Octaprenyl-4-hydroxybenzoate in the cytosol. 4-hydroxybenzoate polyprenyltransferase (EC 2.5.1.-, 2.5.1.39), encoded by smc00988. PROTEIN_ASSOCIATION:UbiA;KEGG_RID:R05615;PROTEIN_CLASS:2.5.1.39;SUPPORT_LEVEL:Experimental;REFERENCES:This study
- H+ + 3-Octaprenyl-4-hydroxybenzoate -> CO2 + 2-Octaprenylphenol in the cytosol. 3-octaprenyl-4-hydroxybenzoate carboxy-lyase (EC 4.1.1.-), encoded by smb20135 or UnknownC. PROTEIN_ASSOCIATION:(Smb20135 or UnknownC);KEGG_RID:R04986;PROTEIN_CLASS:4.1.1.-;SUPPORT_LEVEL:Predicted;REFERENCES:;The enzyme catalyzing this reaction in S. meliloti is not known.  The indicated protein is one possible candidate, but even if this protein has this activity, there must be at least one additional copy on the chromosome otherwise strains lacking pSymB would not grow on minimal medium, which they do.
- NADPH + O2 + H+ + 2-Octaprenylphenol -> H2O + NADP + 2-Octaprenyl-6-hydroxyphenol in the cytosol. 2-octaprenylphenol hydroxylase (EC 1.14.13.-), encoded by UnknownC and smc01156. PROTEIN_ASSOCIATION:(UnknownC and UbiB);KEGG_RID:R04987;PROTEIN_CLASS:1.14.13.-;SUPPORT_LEVEL:Experimental but incomplete;REFERENCES:This study;Based on this TnSeq study, ubiB appears to be an essential gene and is therefore likely involved in this reaction as expected.  However, UbiB orthologs are expected not to directly catalyze this reaction but to instead be a kinase regulator of the UbiI protein that performs this reaction.  As this enzyme is not identified in S. meliloti, an UnknownC has been added.
- S-Adenosyl-L-methionine + 2-Octaprenyl-6-hydroxyphenol -> S-Adenosyl-homocysteine + H+ + 2-Octaprenyl-6-methoxyphenol in the cytosol. 2-octaprenyl-6-hydroxyphenol methylase (EC 2.1.1.222), encoded by smc02440. PROTEIN_ASSOCIATION:UbiG;KEGG_RID:R04988;PROTEIN_CLASS:2.1.1.64;SUPPORT_LEVEL:Experimental;REFERENCES:This study
- S-Adenosyl-L-methionine + 2-Octaprenyl-6-methoxy-1,4-benzoquinone -> S-Adenosyl-homocysteine + H+ + 2-Octaprenyl-3-methyl-6-methoxy-1,4-benzoquinone in the cytosol. 2-methoxy-6-polyprenyl-1,4-benzoquinol methylase (EC 2.1.1.201), encoded by smc01155. PROTEIN_ASSOCIATION:UbiE;KEGG_RID:R04990;PROTEIN_CLASS:2.1.1.-;SUPPORT_LEVEL:Experimental but incomplete;REFERENCES:This study;The ubiE gene appeared essential in a wild type S. meliloti strain in a this TnSeq study, but did not appear essential in the absence of pSymA and pSymB.  It is unclear why this is.
- NADPH + O2 + 2-Octaprenyl-3-methyl-6-methoxy-1,4-benzoquinone -> H2O + NADP + 2-Octaprenyl-3-methyl-5-hydroxy-6-methoxy-1,4-benzoquinone in the cytosol. 2-Octaprenyl-3-methyl-6-methoxy-1,4-benzoquinone ,NADPH2:oxygen (EC 1.14.13.-), encoded by smc00316. PROTEIN_ASSOCIATION:UbiF;KEGG_RID:R06146;PROTEIN_CLASS:1.14.13.-;SUPPORT_LEVEL:Predicted;REFERENCES:;S. meliloti encodes two proteins that show homology to UbiH proteins, which are encoded by smc03804 and smc00316, but no apparent UbiF ortholog.  UbiH and UbiF proteins are similar to each other.  We therefore suggest that one of the UbiH orthologs in S. meliloti functions as UbiH and the other as UbiF.  We have annotated the protein encoded by smc03804 as UbiH as it shows more similarity to this protein class, and the protein encoded by smc00316 as UbiF.  Also, the smc00316 gene appeared essen
- S-Adenosyl-L-methionine + 2-Octaprenyl-3-methyl-5-hydroxy-6-methoxy-1,4-benzoquinone -> S-Adenosyl-homocysteine + Ubiquinone-8 in the cytosol. 3-demethylubiquinone-9 3-methyltransferase (EC 2.1.1.64), encoded by smc02440. PROTEIN_ASSOCIATION:UbiG;KEGG_RID:R05614;PROTEIN_CLASS:2.1.1.64;SUPPORT_LEVEL:Experimental;REFERENCES:This study